pairedModel_1A01_Kbase.sbml_AS40_Kbase (ashi198/FBA_analysis): Reactions with no subsystem (part 1 of 10)
Organism: an organism or community that the file does not name
2070 reactions.

reaction | equation | compartment | EC | gene rule | PMID
1A01_Kbase.sbml_R_rxn10126_c0: succinate dehyrdogenase | Ubiquinone 8 + FADH2 => H plus + Ubiquinol 8 + FAD | cytosol_0 | - | - | -
1A01_Kbase.sbml_R_rxn00199_c0: oxalosuccinate carboxy lyase 2 oxoglutarate forming | H plus + Oxalosuccinate => CO2 + 2 Oxoglutarate | cytosol_0 | - | - | -
1A01_Kbase.sbml_R_rxn00441_c0: R00621 | H plus + TPP + 2 Oxoglutarate => CO2 + 3 Carboxy 1 hydroxypropyl ThPP | cytosol_0 | - | - | -
1A01_Kbase.sbml_R_rxn02376_c0: R03316 | Lipoamide + 3 Carboxy 1 hydroxypropyl ThPP <=> TPP + S Succinyldihydrolipoamide | cytosol_0 | - | - | -
1A01_Kbase.sbml_R_rxn00011_c0: pyruvate thiamin diphosphate acetaldehydetransferase decarboxylating | H plus + Pyruvate + TPP => CO2 + 2 Hydroxyethyl ThPP | cytosol_0 | - | - | -
1A01_Kbase.sbml_R_rxn02342_c0: R03270 | Lipoamide + 2 Hydroxyethyl ThPP => TPP + S Acetyldihydrolipoamide | cytosol_0 | - | - | -
1A01_Kbase.sbml_R_rxn03194_c0: S 2 Aceto 2 hydroxybutanoate pyruvate lyase carboxylating | 2 Hydroxyethyl ThPP + 2 Oxobutyrate <=> TPP + 2 Aceto 2 hydroxybutanoate | cytosol_0 | - | - | -
1A01_Kbase.sbml_bio1: GramNegativeBiomass auto biomass | 40.1102 ATP + 0.50987 Glycine + 0.00280616 GSH + 0.179456 L Serine + 0.00280616 CoA + 0.00280616 UDP N acetylglucosamine + 35.5403 H2O + 0.219088 L Glutamate + 0.0761465 L Cysteine + 0.0140991 dCTP + 0.00280616 TPP + 0.00280616 ACP + DNA replication + 0.00280616 Ubiquinone 8 + 0.00280616 NAD + 0.200831 L Aspartate + 0.135407 GTP + 0.00280616 Sulfate + 0.0841036 CTP + 0.00280616 10 Formyltetrahydrofolate + 0.00280616 NADP + 0.00280616 FAD + 0.00280616 Menaquinone 8 + 0.00280616 5 Methyltetrahydrofolate + 0.00280616 S Adenosyl L methionine + 0.0179443 dATP + 0.154519 L Phenylalanine + 0.184355 L Proline + 0.00280616 Pyridoxal phosphate + 0.0792636 L Histidine + 0.219088 L Glutamine + 0.200831 L Asparagine + 0.0311453 phosphatidylethanolamine dioctadecanoyl + 0.427934 L Alanine + 0.0311453 Phosphatidylglycerol dioctadecanoyl + 0.0250106 Bactoprenyl diphosphate + 0.00280616 2 Demethylmenaquinone 8 + 0.00280616 Ca2 plus + 0.00280616 Cu2 plus + 0.00280616 Tetrahydrofolate + 0.246697 L Arginine + 0.00280616 Riboflavin + 0.0908319 UTP + 0.0179443 TTP + 0.0140991 dGTP + 0.00280616 K plus + 0.120677 L Tyrosine + 0.127801 L Methionine + 0.00280616 Heme + 0.00280616 FMN + 0.241799 L Isoleucine + 0.00280616 Zn2 plus + 0.211073 L Threonine + RNA transcription + 0.00280616 Spermidine + 0.352233 L Valine + 0.375389 L Leucine + 0.285438 L Lysine + 0.00280616 BIOT + Protein biosynthesis + 0.00280616 Putrescine + 0.0472019 L Tryptophan + 0.00280616 fe3 + 0.00280616 Mg + 0.00280616 Fe2 plus + 0.00280616 Co2 plus + 0.00280616 Calomide + 0.00280616 Siroheme + 0.0250106 Peptidoglycan polymer n subunits + 0.00280616 Cl + 0.00280616 Mn2 plus + 0.0311453 Stearoylcardiolipin B subtilis + 0.0250106 core oligosaccharide lipid A => 0.484605 PPi + 40 H plus + 40 ADP + 39.9972 Phosphate + 0.00280616 apo ACP + 0.00280616 Cobinamide + 0.00280616 Dimethylbenzimidazole + 0.0250106 Peptidoglycan polymer n 1 subunits + Biomass | cytosol_0 | - | - | -
1A01_Kbase.sbml_R_rxn01806_c0: nitrous oxide NAD plus oxidoreductase | H plus + NADH + 2 NO => H2O + NAD + Nitrous oxide | cytosol_0 | - | - | -
1A01_Kbase.sbml_R_rxn06493_c0: dihydrolipoylprotein NAD plus oxidoreductase | NAD + Dihydrolipolprotein <=> H plus + NADH + Lipoylprotein | cytosol_0 | - | - | -
1A01_Kbase.sbml_R_rxn00568_c0: NIRBD RXNc | 5 H plus + 3 NADH + Nitrite => 2 H2O + 3 NAD + NH3 | cytosol_0 | - | - | -
1A01_Kbase.sbml_R_rxn08971_c0: NADH dehydrogenase menaquinone 8 0 protons | H plus + NADH + Menaquinone 8 => NAD + Menaquinol 8 | cytosol_0 | - | - | -
1A01_Kbase.sbml_R_rxn08527_c0: fumarate reductase | Fumarate + Menaquinol 8 <=> Succinate + Menaquinone 8 | cytosol_0 | - | - | -
1A01_Kbase.sbml_R_rxn00285_c0: Succinate CoA ligase ADP forming | ATP + CoA + Succinate <=> ADP + Phosphate + Succinyl CoA | cytosol_0 | - | - | -
1A01_Kbase.sbml_R_rxn01872_c0: succinyl CoA enzyme N6 dihydrolipoyllysine S succinyltransferase | Succinyl CoA + Dihydrolipoamide <=> CoA + S Succinyldihydrolipoamide | cytosol_0 | - | - | -
1A01_Kbase.sbml_R_rxn00601_c0: succinyl CoA L arginine N2 succinyltransferase | L Arginine + Succinyl CoA => H plus + CoA + N2 Succinyl L arginine | cytosol_0 | - | - | -
1A01_Kbase.sbml_R_rxn00148_c0: ATP pyruvate 2 O phosphotransferase | H plus + ADP + Phosphoenolpyruvate => ATP + Pyruvate | cytosol_0 | - | - | -
1A01_Kbase.sbml_R_rxn00499_c0: S Lactate NAD plus oxidoreductase | NAD + L Lactate <=> H plus + Pyruvate + NADH | cytosol_0 | - | - | -
1A01_Kbase.sbml_R_rxn00147_c0: ATP pyruvate water phosphotransferase | ATP + H2O + Pyruvate => 3 H plus + Phosphate + AMP + Phosphoenolpyruvate | cytosol_0 | - | - | -
1A01_Kbase.sbml_R_rxn00251_c0: phosphate oxaloacetate carboxy lyase adding phosphatephosphoenolpyruvate forming | H plus + Phosphate + Oxaloacetate <=> H2O + CO2 + Phosphoenolpyruvate | cytosol_0 | - | - | -
1A01_Kbase.sbml_R_rxn00459_c0: 2 phospho D glycerate hydro lyase phosphoenolpyruvate forming | 2 Phospho D glycerate <=> H2O + Phosphoenolpyruvate | cytosol_0 | - | - | -
1A01_Kbase.sbml_R_rxn02331_c0: phosphoenolpyruvate D arabinose 5 phosphate C 1 carboxyvinyltransferase phosphate hydrolysing 2 carboxy 2 oxoethyl forming | H2O + Phosphoenolpyruvate + D Arabinose5 phosphate => Phosphate + 3 Deoxy D manno octulosonate8 phosphate | cytosol_0 | - | - | -
1A01_Kbase.sbml_R_rxn02404_c0: 3 Deoxy D manno octulosonate 8 phosphate 8 phosphohydrolase | H2O + 3 Deoxy D manno octulosonate8 phosphate => Phosphate + KDO | cytosol_0 | - | - | -
1A01_Kbase.sbml_R_rxn02405_c0: CTP 3 deoxy D manno octulosonate cytidylyltransferase | CTP + KDO => PPi + H plus + CMP KDO | cytosol_0 | - | - | -
1A01_Kbase.sbml_R_rxn00781_c0: D glyceraldehyde 3 phosphate NAD plus oxidoreductase phosphorylating | Phosphate + NAD + Glyceraldehyde3 phosphate <=> H plus + NADH + 1 3 Bisphospho D glycerate | cytosol_0 | - | - | -
1A01_Kbase.sbml_R_rxn00171_c0: acetaldehyde NAD plus oxidoreductase CoA acetylating | CoA + NAD + Acetaldehyde <=> H plus + Acetyl CoA + NADH | cytosol_0 | - | - | -
1A01_Kbase.sbml_R_rxn00178_c0: Acetyl CoA acetyl CoA C acetyltransferase | 2 Acetyl CoA => CoA + Acetoacetyl CoA | cytosol_0 | - | - | -
1A01_Kbase.sbml_R_rxn01451_c0: S 3 Hydroxybutanoyl CoA NAD plus oxidoreductase | NAD + S 3 Hydroxybutyryl CoA <=> H plus + NADH + Acetoacetyl CoA | cytosol_0 | - | - | -
1A01_Kbase.sbml_R_rxn00248_c0: S malate NAD plus oxidoreductase | NAD + L Malate <=> H plus + Oxaloacetate + NADH | cytosol_0 | - | - | -
1A01_Kbase.sbml_R_rxn00247_c0: ATP oxaloacetate carboxy lyase transphosphorylatingphosphoenolpyruvate forming | ATP + Oxaloacetate => ADP + CO2 + Phosphoenolpyruvate | cytosol_0 | - | - | -
1A01_Kbase.sbml_R_rxn01354_c0: dGTP pyruvate 2 O phosphotransferase | Pyruvate + dGTP <=> H plus + Phosphoenolpyruvate + dGDP | cytosol_0 | - | - | -
1A01_Kbase.sbml_R_rxn01316_c0: phosphoenolpyruvate N acetyl D mannosamine C 1 carboxyvinyltransferase phosphate hydrolysing 2 carboxy 2 oxoethyl forming | H2O + Phosphoenolpyruvate + N Acetyl D mannosamine => Phosphate + Neu5Ac | cytosol_0 | - | - | -
1A01_Kbase.sbml_R_rxn00827_c0: CTP N acetylneuraminate cytidylyltransferase | CTP + Neu5Ac => PPi + H plus + CMP N acetylneuraminate | cytosol_0 | - | - | -
1A01_Kbase.sbml_R_rxn00392_c0: ATP riboflavin 5 phosphotransferase | ATP + Riboflavin <=> H plus + ADP + FMN | cytosol_0 | - | - | -
1A01_Kbase.sbml_R_rxn00122_c0: ATP FMN adenylyltransferase | ATP + FMN => PPi + FAD | cytosol_0 | - | - | -
1A01_Kbase.sbml_R_rxn00324_c0: glycolate NADP plus oxidoreductase | H plus + NADPH + Glyoxalate => NADP + Glycolate | cytosol_0 | - | - | -
1A01_Kbase.sbml_R_rxn02314_c0: ATP D tagatose 6 phosphate 1 phosphotransferase | ATP + D Tagatose 6 phosphate <=> H plus + ADP + D Tagatose 1 6 biphosphate | cytosol_0 | - | - | -
1A01_Kbase.sbml_R_rxn00102_c0: carbonate hydro lyase carbon dioxide forming | H plus + H2CO3 <=> H2O + CO2 | cytosol_0 | - | - | -
1A01_Kbase.sbml_R_rxn00500_c0: Lactate NAD plus oxidoreductase | NAD + D Lactate <=> H plus + Pyruvate + NADH | cytosol_0 | - | - | -
1A01_Kbase.sbml_R_rxn00157_c0: Acetyl CoA formate C acetyltransferase | CoA + Pyruvate => Acetyl CoA + Formate | cytosol_0 | - | - | -
1A01_Kbase.sbml_R_rxn00173_c0: acetyl CoA phosphate acetyltransferase | Phosphate + Acetyl CoA => CoA + Acetylphosphate | cytosol_0 | - | - | -
1A01_Kbase.sbml_R_rxn00225_c0: ATP acetate phosphotransferase | ADP + Acetylphosphate => ATP + Acetate | cytosol_0 | - | - | -
1A01_Kbase.sbml_R_rxn00175_c0: Acetate CoA ligase AMP forming | ATP + CoA + Acetate => PPi + H plus + Acetyl CoA + AMP | cytosol_0 | - | - | -
1A01_Kbase.sbml_R_rxn00874_c0: butanoyl CoA acetyl CoA C butanoyltransferase | Acetyl CoA + Butyryl CoA <=> CoA + 3 Oxohexanoyl CoA | cytosol_0 | - | - | -
1A01_Kbase.sbml_R_rxn03249_c0: S hydroxyhexanoyl CoA NAD plus oxidoreductase | NAD + S Hydroxyhexanoyl CoA <=> H plus + NADH + 3 Oxohexanoyl CoA | cytosol_0 | - | - | -
1A01_Kbase.sbml_R_rxn00868_c0: Butanoyl CoA acceptor 2 3 oxidoreductase | H plus + NADH + Crotonyl CoA => NAD + Butyryl CoA | cytosol_0 | - | - | -
1A01_Kbase.sbml_R_rxn02527_c0: R03544 | H plus + NADH + Butanal => NAD + n Butanol | cytosol_0 | - | - | -
1A01_Kbase.sbml_R_rxn00616_c0: sn Glycerol 3 phosphate acceptor 2 oxidoreductase | H plus + Glycerol 3 phosphate + FAD <=> FADH2 + Glycerone phosphate | cytosol_0 | - | - | -
1A01_Kbase.sbml_R_rxn00747_c0: D glyceraldehyde 3 phosphate aldose ketose isomerase | Glyceraldehyde3 phosphate <=> Glycerone phosphate | cytosol_0 | - | - | -
1A01_Kbase.sbml_R_rxn01334_c0: Sedoheptulose 1 7 bisphosphate D glyceraldehyde 3 phosphate lyase | Sedoheptulose 1 7 bisphosphate <=> Glycerone phosphate + D Erythrose4 phosphate | cytosol_0 | - | - | -
1A01_Kbase.sbml_R_rxn00786_c0: D fructose 1 6 bisphosphate D glyceraldehyde 3 phosphate lyase glycerone phosphate forming | D fructose 1 6 bisphosphate <=> Glycerone phosphate + Glyceraldehyde3 phosphate | cytosol_0 | - | - | -
1A01_Kbase.sbml_R_rxn01870_c0: D Fructose 1 phosphate D glyceraldehyde 3 phosphate lyase | D fructose 1 phosphate <=> Glycerone phosphate + D Glyceraldehyde | cytosol_0 | - | - | -
1A01_Kbase.sbml_R_rxn02988_c0: glycerone phosphate iminosuccinate alkyltransferase cyclizing | Glycerone phosphate + Iminoaspartate => Phosphate + 2 H2O + Quinolinate | cytosol_0 | - | - | -
1A01_Kbase.sbml_R_rxn02402_c0: Nicotinate nucleotide pyrophosphate phosphoribosyltransferase carboxylating | H plus + PRPP + Quinolinate => PPi + CO2 + Nicotinate ribonucleotide | cytosol_0 | - | - | -
1A01_Kbase.sbml_R_rxn02400_c0: Nicotinate D ribonucleotide phosphohydrolase | H2O + Nicotinate ribonucleotide => Phosphate + Nicotinate D ribonucleoside | cytosol_0 | - | - | -
1A01_Kbase.sbml_R_rxn01647_c0: Nicotinate D ribonucleoside orthophosphate ribosyltransferase | Phosphate + Nicotinate D ribonucleoside <=> H plus + Ribose 1 phosphate + Niacin | cytosol_0 | - | - | -
1A01_Kbase.sbml_R_rxn00543_c0: ethanol NAD plus oxidoreductase | NAD + Ethanol <=> H plus + NADH + Acetaldehyde | cytosol_0 | - | - | -
1A01_Kbase.sbml_R_rxn03978_c0: ammonia ferricytochrome c oxidoreductase | 2 H2O + NH3 + 6 Cytochrome c3 plus <=> 8 H plus + Nitrite + 6 Cytochrome c2 plus | cytosol_0 | - | - | -
1A01_Kbase.sbml_R_rxn08975_c0: dihydronicotinamide adenine dinucleotide coenzyme Q reductase | H plus + Ubiquinone 8 + NADH => Ubiquinol 8 + NAD | cytosol_0 | - | - | -
1A01_Kbase.sbml_R_rxn00770_c0: ATP D ribose 5 phosphate diphosphotransferase | ATP + ribose 5 phosphate <=> H plus + PRPP + AMP | cytosol_0 | - | - | -
1A01_Kbase.sbml_R_rxn01387_c0: Isocitrate NADP plus oxidoreductase | NADP + Isocitrate <=> H plus + Oxalosuccinate + NADPH | cytosol_0 | - | - | -
1A01_Kbase.sbml_R_rxn00569_c0: Nitrite reductase NADPH | 5 H plus + 3 NADPH + Nitrite => 2 H2O + 3 NADP + NH3 | cytosol_0 | - | - | -
1A01_Kbase.sbml_R_rxn00782_c0: D glyceraldehyde 3 phosphate NADP plus oxidoreductase phosphorylating | H plus + NADPH + 1 3 Bisphospho D glycerate => Phosphate + NADP + Glyceraldehyde3 phosphate | cytosol_0 | - | - | -
1A01_Kbase.sbml_R_rxn01333_c0: sedoheptulose 7 phosphate D glyceraldehyde 3 phosphate glyceronetransferase | Glyceraldehyde3 phosphate + Sedoheptulose7 phosphate <=> D fructose 6 phosphate + D Erythrose4 phosphate | cytosol_0 | - | - | -
1A01_Kbase.sbml_R_rxn00545_c0: ATP D fructose 6 phosphate 1 phosphotransferase | ATP + D fructose 6 phosphate => H plus + ADP + D fructose 1 6 bisphosphate | cytosol_0 | - | - | -
1A01_Kbase.sbml_R_rxn00077_c0: ATP NAD plus 2 phosphotransferase | ATP + NAD <=> H plus + ADP + NADP | cytosol_0 | - | - | -
1A01_Kbase.sbml_R_rxn01480_c0: 3 Hydroxy 2 methylpropanoate NAD plus oxidoreductase | NAD + 3 Hydroxyisobutyrate <=> H plus + NADH + 3 Oxo 2 methylpropanoate | cytosol_0 | - | - | -
1A01_Kbase.sbml_R_rxn01241_c0: Dihydrolipoamide NAD plus oxidoreductase | NAD + Dihydrolipoamide <=> H plus + Lipoamide + NADH | cytosol_0 | - | - | -
1A01_Kbase.sbml_R_rxn00288_c0: Succinate acceptor oxidoreductase | H plus + Succinate + FAD => Fumarate + FADH2 | cytosol_0 | - | - | -
1A01_Kbase.sbml_R_rxn00799_c0: S malate hydro lyase fumarate forming | L Malate <=> Fumarate + H2O | cytosol_0 | - | - | -
1A01_Kbase.sbml_R_rxn00800_c0: N6 1 2 dicarboxyethylAMP AMP lyase fumarate forming | Adenylosuccinate <=> Fumarate + AMP | cytosol_0 | - | - | -
1A01_Kbase.sbml_R_rxn00802_c0: 2 Nomega L argininosuccinate arginine lyase fumarate forming | L Argininosuccinate <=> Fumarate + L Arginine | cytosol_0 | - | - | -
1A01_Kbase.sbml_R_rxn00395_c0: L Arginine iminohydrolase | H2O + L Arginine => NH3 + Citrulline | cytosol_0 | - | - | -
1A01_Kbase.sbml_R_rxn01434_c0: L Citrulline L aspartate ligase AMP forming | ATP + L Aspartate + Citrulline => PPi + 2 H plus + AMP + L Argininosuccinate | cytosol_0 | - | - | -
1A01_Kbase.sbml_R_rxn00763_c0: Glycerol NAD plus oxidoreductase | NAD + Glycerol <=> H plus + NADH + D Glyceraldehyde | cytosol_0 | - | - | -
1A01_Kbase.sbml_R_rxn00623_c0: hydrogen sulfide NADP plus oxidoreductase | 3 H2O + 3 NADP + H2S <=> 3 H plus + 3 NADPH + Sulfite | cytosol_0 | - | - | -
1A01_Kbase.sbml_R_rxn06526_c0: protein dithiol NADP plus oxidoreductase | NADP + Protein dithiol <=> H plus + NADPH + Protein disulfide | cytosol_0 | - | - | -
1A01_Kbase.sbml_R_rxn05937_c0: Ferredoxin NADP plus oxidoreductase | H plus + NADP + Reducedferredoxin => NADPH + Oxidizedferredoxin | cytosol_0 | - | - | -
1A01_Kbase.sbml_R_rxn14159_c0: Ferredoxin NADP plus oxidoreductase | NADPH + 2 Oxidizedferredoxin => H plus + NADP + 2 Reducedferredoxin | cytosol_0 | - | - | -
1A01_Kbase.sbml_R_rxn00224_c0: protoheme ferro lyase protoporphyrin forming | Protoporphyrin + Fe2 plus <=> 2 H plus + Heme | cytosol_0 | - | - | -
1A01_Kbase.sbml_R_rxn05120_c0: protoheme IX farnesyltransferase | H2O + Heme + Farnesyldiphosphate => PPi + H plus + hemeO | cytosol_0 | - | - | -
1A01_Kbase.sbml_R_rxn00364_c0: ATP CMP phosphotransferase | H plus + ATP + CMP <=> ADP + CDP | cytosol_0 | - | - | -
1A01_Kbase.sbml_R_rxn09233_c0: ribonucleoside diphosphate reductase CDP glutaredoxin | CDP + glutaredoxin reduced <=> H2O + dCDP + glutaredoxin oxidized | cytosol_0 | - | - | -
1A01_Kbase.sbml_R_rxn01673_c0: ATP dCDP phosphotransferase | ATP + dCDP <=> ADP + dCTP | cytosol_0 | - | - | -
1A01_Kbase.sbml_R_rxn01705_c0: dCTP cytidine 5 phosphotransferase | dCTP + Cytidine <=> H plus + CMP + dCDP | cytosol_0 | - | - | -
1A01_Kbase.sbml_R_rxn01219_c0: ATP dCMP phosphotransferase | H plus + ATP + dCMP <=> ADP + dCDP | cytosol_0 | - | - | -
1A01_Kbase.sbml_R_rxn01674_c0: dCTP uridine 5 phosphotransferase | dCTP + Uridine <=> H plus + dCDP + UMP | cytosol_0 | - | - | -
1A01_Kbase.sbml_R_rxn00211_c0: UDP glucose NAD plus 6 oxidoreductase | H2O + 2 NAD + UDP glucose <=> 3 H plus + 2 NADH + UDPglucuronate | cytosol_0 | - | - | -
1A01_Kbase.sbml_R_rxn08807_c0: Lysophospholipase L1 2 acylglycerophosphoethanolamine n C16 1 periplasm | H2O + 1 Acyl sn glycero 3 phosphoethanolamine hexadec 9 enoyl <=> H plus + Glycerophosphoethanolamine + hexadecenoate | cytosol_0 | - | - | -
1A01_Kbase.sbml_R_rxn03384_c0: Uroporphyrinogen I carboxy lyase | 4 H plus + UroporphyrinogenI => 4 CO2 + CoproporphyrinogenI | cytosol_0 | - | - | -
1A01_Kbase.sbml_R_rxn03039_c0: 1 5 Phosphoribosyl 5 amino 4 imidazolecarboxamide pyrophosphate phosphoribosyltransferase | PPi + H plus + AICAR <=> PRPP + 5 Amino 4 imidazolecarboxyamide | cytosol_0 | - | - | -
1A01_Kbase.sbml_R_rxn00836_c0: IMP diphosphate phospho D ribosyltransferase | PRPP + HYXN => PPi + H plus + IMP | cytosol_0 | - | - | -
1A01_Kbase.sbml_R_rxn09313_c0: Trimethylamine N oxide reductase menaquinol 8 | H plus + CH33NO + Menaquinol 8 <=> H2O + CH33N + Menaquinone 8 | cytosol_0 | - | - | -
1A01_Kbase.sbml_R_rxn09315_c0: Trimethylamine N oxide reductase demethylmenaquinol 8 | H plus + 2 Demethylmenaquinol 8 + CH33NO <=> H2O + CH33N + 2 Demethylmenaquinone 8 | cytosol_0 | - | - | -
1A01_Kbase.sbml_R_rxn08976_c0: quinone reductase | H plus + NADH + 2 Demethylmenaquinone 8 => NAD + 2 Demethylmenaquinol 8 | cytosol_0 | - | - | -
1A01_Kbase.sbml_R_rxn08528_c0: fumarate reductase | Fumarate + 2 Demethylmenaquinol 8 <=> Succinate + 2 Demethylmenaquinone 8 | cytosol_0 | - | - | -
1A01_Kbase.sbml_R_rxn09272_c0: fumarate reductase complex ie FRD involved in anaerobic respiration repressed in aerobic respiration | Ubiquinone 8 + Succinate => Fumarate + Ubiquinol 8 | cytosol_0 | - | - | -
1A01_Kbase.sbml_R_rxn09180_c0: protoporphyrinogen oxidase anaerobic | 3 Fumarate + ProtoporphyrinogenIX <=> 3 Succinate + Protoporphyrin | cytosol_0 | - | - | -
1A01_Kbase.sbml_R_rxn00289_c0: 2S 3R 3 hydroxybutane 1 2 3 tricarboxylate pyruvate lyase succinate forming | Methylisocitrate <=> Pyruvate + Succinate | cytosol_0 | - | - | -
1A01_Kbase.sbml_R_rxn00191_c0: L Alanine 2 oxoglutarate aminotransferase | 2 Oxoglutarate + L Alanine <=> Pyruvate + L Glutamate | cytosol_0 | - | - | -
1A01_Kbase.sbml_R_rxn00460_c0: UTP pyruvate 2 O phosphotransferase | Pyruvate + UTP => H plus + UDP + Phosphoenolpyruvate | cytosol_0 | - | - | -
1A01_Kbase.sbml_R_rxn00745_c0: Phosphoenolpyruvate glycerone phosphotransferase | Phosphoenolpyruvate + Glycerone <=> Pyruvate + Glycerone phosphate | cytosol_0 | - | - | -
1A01_Kbase.sbml_R_rxn00272_c0: L Alanine glyoxylate aminotransferase | L Alanine + Glyoxalate <=> Glycine + Pyruvate | cytosol_0 | - | - | -
1A01_Kbase.sbml_R_rxn01644_c0: L Aspartate 4 semialdehyde hydro lyase adding pyruvate and cyclizing | Pyruvate + L Aspartate4 semialdehyde => H plus + 2 H2O + Dihydrodipicolinate | cytosol_0 | - | - | -
1A01_Kbase.sbml_R_rxn08084_c0: 1 tetradecanoyl sn glycerol 3 phosphate O acyltransferase n C14 0 | H plus + Myristoyl ACP + 1 tetradecanoyl sn glycerol 3 phosphate => ACP + 1 2 ditetradecanoyl sn glycerol 3 phosphate | cytosol_0 | - | - | -
1A01_Kbase.sbml_R_rxn05457_c0: Acyl carrier protein acetyltransferase | CoA + Myristoyl ACP <=> Myristoyl CoA + ACP | cytosol_0 | - | - | -
1A01_Kbase.sbml_R_rxn08441_c0: myristoyl CoA hydrolase | H2O + Myristoyl CoA => H plus + CoA + Myristic acid | cytosol_0 | - | - | -
1A01_Kbase.sbml_R_rxn02090_c0: Creatinine iminohydrolase | H plus + H2O + Creatinine <=> NH3 + N Methylhydantoin | cytosol_0 | - | - | -
1A01_Kbase.sbml_R_rxn04792_c0: S hydroxymethylglutathione dehydrogenase | NAD + S Hydroxymethylglutathione <=> H plus + NADH + S Formylglutathione | cytosol_0 | - | - | -
1A01_Kbase.sbml_R_rxn00710_c0: orotidine 5 phosphate carboxy lyase UMP forming | H plus + Orotidylic acid => CO2 + UMP | cytosol_0 | - | - | -
1A01_Kbase.sbml_R_rxn01129_c0: dATP uridine 5 phosphotransferase | dATP + Uridine <=> H plus + dADP + UMP | cytosol_0 | - | - | -
1A01_Kbase.sbml_R_rxn08817_c0: Lysophospholipase L2 2 acylglycerophosphotidate n C12 0 | H2O + 2 dodecanoyl sn glycerol 3 phosphate <=> 2 H plus + Glycerol 3 phosphate + ddca | cytosol_0 | - | - | -
1A01_Kbase.sbml_R_rxn00910_c0: 5 methyltetrahydrofolate NADP plus oxidoreductase | NADP + 5 Methyltetrahydrofolate <=> H plus + NADPH + 5 10 Methylenetetrahydrofolate | cytosol_0 | - | - | -
1A01_Kbase.sbml_R_rxn00717_c0: Cytosine aminohydrolase | H plus + H2O + Cytosine => NH3 + Uracil | cytosol_0 | - | - | -
1A01_Kbase.sbml_R_rxn00711_c0: UMP diphosphate phospho alpha D ribosyltransferase | PRPP + Uracil => PPi + H plus + UMP | cytosol_0 | - | - | -
1A01_Kbase.sbml_R_rxn01297_c0: hypoxanthine NAD plus oxidoreductase | HYXN + H2O + NAD <=> H plus + NADH + XAN | cytosol_0 | - | - | -
1A01_Kbase.sbml_R_rxn05459_c0: stearyl ACP acyl carrier protein transferase | H plus + CoA + Octodecanoyl ACP <=> ACP + strcoa | cytosol_0 | - | - | -
1A01_Kbase.sbml_R_rxn10204_c0: acyl CoA sn glycerol 3 phosphate 1 O acyltransferase | Glycerol 3 phosphate + strcoa => CoA + 1 octadecanoyl sn glycerol 3 phosphate | cytosol_0 | - | - | -
1A01_Kbase.sbml_R_rxn08801_c0: Lysophospholipase L1 2 acylglycerophosphotidate n C18 0 periplasm | H2O + 1 octadecanoyl sn glycerol 3 phosphate <=> H plus + Glycerol 3 phosphate + ocdca | cytosol_0 | - | - | -
1A01_Kbase.sbml_R_rxn08796_c0: Lysophospholipase L1 2 acylglycerophosphotidate n C12 0 periplasm | H2O + 1 dodecanoyl sn glycerol 3 phosphate <=> H plus + Glycerol 3 phosphate + ddca | cytosol_0 | - | - | -
1A01_Kbase.sbml_R_rxn08823_c0: Lysophospholipase L2 2 acylglycerophosphotidate n C18 1 | H2O + 2 octadec 11 enoyl sn glycerol 3 phosphate <=> 2 H plus + octadecenoate + Glycerol 3 phosphate | cytosol_0 | - | - | -
1A01_Kbase.sbml_R_rxn00140_c0: adenosine 3 5 phosphate 5 nucleotidohydrolase | H2O + cAMP <=> H plus + AMP | cytosol_0 | - | - | -
1A01_Kbase.sbml_R_rxn02679_c0: Octanoyl CoA oxygen 2 oxidoreductase | H plus + FAD + Octanoyl CoA <=> FADH2 + 2E Octenoyl CoA | cytosol_0 | - | - | -
1A01_Kbase.sbml_R_rxn03247_c0: S Hydroxyoctanoyl CoA hydro lyase | S Hydroxyoctanoyl CoA <=> H2O + 2E Octenoyl CoA | cytosol_0 | - | - | -
1A01_Kbase.sbml_R_rxn05350_c0: hexanoyl acyl carrier protein malonyl acyl carrier protein C acyltransferase decarboxylating | H plus + Malonyl acyl carrierprotein + Hexanoyl ACP => CO2 + ACP + 3 oxooctanoyl acp | cytosol_0 | - | - | -
1A01_Kbase.sbml_R_rxn05341_c0: 3R 3 Hydroxyoctanoyl acyl carrier protein NADP plus oxidoreductase | NADP + R 3 Hydroxyoctanoyl acyl carrier protein <=> H plus + NADPH + 3 oxooctanoyl acp | cytosol_0 | - | - | -
1A01_Kbase.sbml_R_rxn09198_c0: Phosphatidylserine decarboxylase n C14 0 | 2 H plus + phosphatidylserine ditetradecanoyl => CO2 + phosphatidylethanolamine ditetradecanoyl | cytosol_0 | - | - | -
1A01_Kbase.sbml_R_rxn08838_c0: Lysophospholipase L2 2 acylglycerophosphoethanolamine n C12 0 | H2O + 2 Acyl sn glycero 3 phosphoethanolamine dodecanoyl <=> H plus + Glycerophosphoethanolamine + ddca | cytosol_0 | - | - | -
1A01_Kbase.sbml_R_rxn05064_c0: carbamate hydro lyase | 2 H plus + Carbamate => CO2 + NH3 | cytosol_0 | - | - | -
1A01_Kbase.sbml_R_rxn03906_c0: 1 hydroxy 2 naphthoate NADH oxygen oxidoreductase 2 hydroxylating decarboxylating | 2 H plus + NADH + O2 + 1 Hydroxy 2 naphthoate => H2O + CO2 + NAD + 1 2 Naphthalenediol | cytosol_0 | - | - | -
1A01_Kbase.sbml_R_rxn02842_c0: R04049 | NAD + 2 Deoxy D gluconate <=> H plus + NADH + 3 Dehydro 2 deoxy D gluconate | cytosol_0 | - | - | -
1A01_Kbase.sbml_R_rxn00837_c0: inosine 5 phosphate NADP plus oxidoreductase aminating | 2 H plus + NADPH + GMP => IMP + NADP + NH3 | cytosol_0 | - | - | -
1A01_Kbase.sbml_R_rxn00838_c0: IMP L aspartate ligase GDP forming | IMP + L Aspartate + GTP => 2 H plus + Phosphate + GDP + Adenylosuccinate | cytosol_0 | - | - | -
1A01_Kbase.sbml_R_rxn09202_c0: Phosphatidylserine decarboxylase n C18 0 | 2 H plus + phosphatidylserine dioctadecanoyl => CO2 + phosphatidylethanolamine dioctadecanoyl | cytosol_0 | - | - | -
1A01_Kbase.sbml_R_rxn00097_c0: ATP AMP phosphotransferase | H plus + ATP + AMP <=> 2 ADP | cytosol_0 | - | - | -
1A01_Kbase.sbml_R_rxn01217_c0: dCMP aminohydrolase | H plus + H2O + dCMP => NH3 + dUMP | cytosol_0 | - | - | -
1A01_Kbase.sbml_R_rxn01517_c0: ATP dUMP phosphotransferase | H plus + ATP + dUMP <=> ADP + dUDP | cytosol_0 | - | - | -
1A01_Kbase.sbml_R_rxn01706_c0: dUTP cytidine 5 phosphotransferase | Cytidine + dUTP <=> H plus + CMP + dUDP | cytosol_0 | - | - | -
1A01_Kbase.sbml_R_rxn05324_c0: Dodecanoyl acyl carrier protein malonyl CoA C acyltransferasedecarboxylating oxoacyl and enoyl reducing | 2 H plus + NADH + 2E Dodecenoyl acp => NAD + Dodecanoyl ACP | cytosol_0 | - | - | -
1A01_Kbase.sbml_R_rxn05345_c0: dodecanoyl acyl carrier protein malonyl acyl carrier protein C acyltransferase decarboxylating | Malonyl acyl carrierprotein + Dodecanoyl ACP => CO2 + ACP + 3 oxotetradecanoyl acp | cytosol_0 | - | - | -
1A01_Kbase.sbml_R_rxn05342_c0: 3R 3 Hydroxytetradecanoyl acyl carrier protein NADP plus oxidoreductase | NADP + HMA <=> NADPH + 3 oxotetradecanoyl acp | cytosol_0 | - | - | -
1A01_Kbase.sbml_R_rxn08017_c0: acyl acyl carrier protein synthetase n C16 1 | ATP + ACP + hexadecenoate => PPi + 2 H plus + AMP + Hexadecenoyl ACP | cytosol_0 | - | - | -
1A01_Kbase.sbml_R_rxn03535_c0: ATP cobIyrinic acid a c diamide Cobeta adenosyltransferase | H plus + ATP + CobIyrinate diamide => Triphosphate + Adenosyl cobyrinate diamide | cytosol_0 | - | - | -
1A01_Kbase.sbml_R_rxn00106_c0: Triphosphate phosphohydrolase | H2O + Triphosphate => PPi + 2 H plus + Phosphate | cytosol_0 | - | - | -
1A01_Kbase.sbml_R_rxn08802_c0: Lysophospholipase L1 2 acylglycerophosphotidate n C18 1 periplasm | H2O + 1 octadec 11 enoyl sn glycerol 3 phosphate <=> 2 H plus + octadecenoate + Glycerol 3 phosphate | cytosol_0 | - | - | -
1A01_Kbase.sbml_R_rxn02720_c0: Lauroyl CoA acceptor 2 3 oxidoreductase | H plus + FAD + Lauroyl CoA <=> FADH2 + 2E Dodecenoyl CoA | cytosol_0 | - | - | -
1A01_Kbase.sbml_R_rxn02911_c0: S 3 Hydroxydodecanoyl CoA hydro lyase | S 3 Hydroxydodecanoyl CoA <=> H2O + 2E Dodecenoyl CoA | cytosol_0 | - | - | -
1A01_Kbase.sbml_R_rxn08521_c0: reduced riboflavin NAD plus oxidoreductase | 2 H plus + NADH + Riboflavin <=> NAD + Reduced riboflavin | cytosol_0 | - | - | -
1A01_Kbase.sbml_R_rxn03976_c0: reduced riboflavin NADP plus oxidoreductase | NADP + Reduced riboflavin <=> 2 H plus + NADPH + Riboflavin | cytosol_0 | - | - | -
1A01_Kbase.sbml_R_rxn08809_c0: Lysophospholipase L1 2 acylglycerophosphoethanolamine n C18 1 periplasm | H2O + L 2 Lysophosphatidylethanolamine <=> H plus + octadecenoate + Glycerophosphoethanolamine | cytosol_0 | - | - | -
1A01_Kbase.sbml_R_rxn03958_c0: 1 Deoxy D xylulose 5 phosphate isomeroreductase | NADP + 2 C methyl D erythritol4 phosphate <=> H plus + 1 deoxy D xylulose5 phosphate + NADPH | cytosol_0 | - | - | -
1A01_Kbase.sbml_R_rxn08171_c0: arsenate reductase | H plus + 2 GSH + Arsenate <=> H2O + Oxidized glutathione + Arsenite | cytosol_0 | - | - | -
1A01_Kbase.sbml_R_rxn03951_c0: NAD dependent threonine 4 phosphate dehydrogenase | NAD + 4 Phosphonooxy threonine <=> H plus + NADH + 2 Amino 3 oxo 4 phosphonooxybutyrate | cytosol_0 | - | - | -
1A01_Kbase.sbml_R_rxn02933_c0: 2S 3S 3 hydroxy 2 methylbutanoyl CoA NAD plus oxidoreductase | NAD + 2 methyl 3 hydroxy butyryl CoA <=> H plus + NADH + 2 Methylacetoacetyl CoA | cytosol_0 | - | - | -
1A01_Kbase.sbml_R_rxn00612_c0: sn Glycerol 3 phosphate NADP plus 2 oxidoreductase | NADP + Glycerol 3 phosphate <=> H plus + NADPH + Glycerone phosphate | cytosol_0 | - | - | -
1A01_Kbase.sbml_R_rxn08841_c0: Lysophospholipase L2 2 acylglycerophosphoethanolamine n C16 0 | H2O + 2 Acyl sn glycero 3 phosphoethanolamine n C16 0 <=> H plus + Glycerophosphoethanolamine + Palmitate | cytosol_0 | - | - | -
1A01_Kbase.sbml_R_rxn05461_c0: 3 Hydroxyoctodecanoyl ACP NADP plus oxidoreductase | H plus + NADPH + 3 Oxooctodecanoyl ACP <=> NADP + 3 Hydroxyoctodecanoyl ACP | cytosol_0 | - | - | -
1A01_Kbase.sbml_R_rxn05462_c0: trans Octodec 2 enoyl ACP hydro lyase | 3 Hydroxyoctodecanoyl ACP <=> H2O + trans Octodec 2 enoyl ACP | cytosol_0 | - | - | -
1A01_Kbase.sbml_R_rxn02159_c0: L Histidinol NAD plus oxidoreductase | NAD + L Histidinol <=> H plus + NADH + L Histidinal | cytosol_0 | - | - | -
1A01_Kbase.sbml_R_rxn08814_c0: Lysophospholipase L1 2 acylglycerophosphoglycerol n C16 1 periplasm | H2O + 1 Acyl sn glycero 3 phosphoglycerol hexadec 9 enoyl <=> H plus + hexadecenoate + Glycerophosphoglycerol | cytosol_0 | - | - | -
1A01_Kbase.sbml_R_rxn08845_c0: Lysophospholipase L2 2 acylglycerophosphoglycerol n C12 0 | H2O + 2 Acyl sn glycero 3 phosphoglycerol dodecanoyl <=> H plus + ddca + Glycerophosphoglycerol | cytosol_0 | - | - | -
1A01_Kbase.sbml_R_rxn08799_c0: Lysophospholipase L1 2 acylglycerophosphotidate n C16 0 periplasm | H2O + 1 hexadecanoyl sn glycerol 3 phosphate <=> 2 H plus + Glycerol 3 phosphate + Palmitate | cytosol_0 | - | - | -
1A01_Kbase.sbml_R_rxn03419_c0: formamidopyrimidine nucleoside triphosphate amidohydrolase | H2O + Formamidopyrimidine nucleoside triphosphate <=> H plus + Formate + 2 5 Diaminopyrimidine nucleoside triphosphate | cytosol_0 | - | - | -
1A01_Kbase.sbml_R_rxn04794_c0: propanoyl CoA formate C propanoyltransferase | CoA + 2 Oxobutyrate <=> Formate + Propionyl CoA | cytosol_0 | - | - | -
1A01_Kbase.sbml_R_rxn00371_c0: Formate NAD plus oxidoreductase | NAD + Formate => CO2 + NADH | cytosol_0 | - | - | -
1A01_Kbase.sbml_R_rxn00690_c0: Formate tetrahydrofolate ligase ADP forming | ATP + Formate + Tetrahydrofolate => ADP + Phosphate + 10 Formyltetrahydrofolate | cytosol_0 | - | - | -
1A01_Kbase.sbml_R_rxn01210_c0: 10 Formyltetrahydrofolate L glutamate ligase ADP forming | ATP + L Glutamate + 10 Formyltetrahydrofolate => H plus + ADP + Phosphate + 10 Formyl THF L glutamate | cytosol_0 | - | - | -
1A01_Kbase.sbml_R_rxn08551_c0: glycerol 3 phosphate acyltransferase C18 0 | H plus + Glycerol 3 phosphate + Octadecanoyl ACP => ACP + 1 octadecanoyl sn glycerol 3 phosphate | cytosol_0 | - | - | -
1A01_Kbase.sbml_R_rxn05458_c0: Acyl carrier protein acetyltransferase | H plus + CoA + hexadecanoyl acp <=> ACP + Palmitoyl CoA | cytosol_0 | - | - | -
1A01_Kbase.sbml_R_rxn00943_c0: Palmitoyl CoA hydrolase | H2O + Palmitoyl CoA => H plus + CoA + Palmitate | cytosol_0 | - | - | -
1A01_Kbase.sbml_R_rxn11946_c0: R05614 | S Adenosyl L methionine + 2 Octaprenyl 3 methyl 5 hydroxy 6 methoxy 1 4 benzoquinone <=> H plus + Ubiquinone 8 + S Adenosyl homocysteine | cytosol_0 | - | - | -
1A01_Kbase.sbml_R_rxn00143_c0: S Adenosyl L homocysteine homocysteinylribohydrolase | H2O + S Adenosyl homocysteine <=> S Ribosylhomocysteine + Adenine | cytosol_0 | - | - | -
1A01_Kbase.sbml_R_rxn01021_c0: Methylthioadenosine methylthioribohydrolase | H2O + 5 Methylthioadenosine <=> Adenine + 5 Methylthio D ribose | cytosol_0 | - | - | -
1A01_Kbase.sbml_R_rxn00139_c0: AMP diphosphate phospho D ribosyltransferase | PRPP + Adenine => PPi + H plus + AMP | cytosol_0 | - | - | -
1A01_Kbase.sbml_R_rxn01280_c0: Glycerate NAD plus oxidoreductase | NAD + Glycerate <=> H plus + NADH + Tartronate semialdehyde | cytosol_0 | - | - | -
1A01_Kbase.sbml_R_rxn08822_c0: Lysophospholipase L2 2 acylglycerophosphotidate n C18 0 | H2O + 2 octadecanoyl sn glycerol 3 phosphate <=> 2 H plus + Glycerol 3 phosphate + ocdca | cytosol_0 | - | - | -
1A01_Kbase.sbml_R_rxn01465_c0: S dihydroorotate amidohydrolase | H2O + S Dihydroorotate <=> H plus + N Carbamoyl L aspartate | cytosol_0 | - | - | -
1A01_Kbase.sbml_R_rxn01301_c0: L Homoserine NAD plus oxidoreductase | NAD + L Homoserine <=> H plus + NADH + L Aspartate4 semialdehyde | cytosol_0 | - | - | -
1A01_Kbase.sbml_R_rxn01643_c0: L Aspartate 4 semialdehyde NADP plus oxidoreductase phosphorylating | H plus + NADPH + 4 Phospho L aspartate => Phosphate + NADP + L Aspartate4 semialdehyde | cytosol_0 | - | - | -
1A01_Kbase.sbml_R_rxn01302_c0: L homoserine NADP plus oxidoreductase | NADP + L Homoserine <=> H plus + NADPH + L Aspartate4 semialdehyde | cytosol_0 | - | - | -
1A01_Kbase.sbml_R_rxn08844_c0: Lysophospholipase L2 2 acylglycerophosphoethanolamine n C18 1 | H2O + 2 Acyl sn glycero 3 phosphoethanolamine octadec 11 enoyl <=> H plus + octadecenoate + Glycerophosphoethanolamine | cytosol_0 | - | - | -
1A01_Kbase.sbml_R_rxn00707_c0: ITP cytidine 5 phosphotransferase | Cytidine + ITP <=> H plus + CMP + IDP | cytosol_0 | - | - | -
1A01_Kbase.sbml_R_rxn09128_c0: Phospholipase A1 phosphatidate n C18 0 periplasm | H2O + 1 2 dioctadecanoyl sn glycerol 3 phosphate <=> H plus + ocdca + 2 octadecanoyl sn glycerol 3 phosphate | cytosol_0 | - | - | -
1A01_Kbase.sbml_R_rxn02774_c0: S Adenosyl L methionine uroporphyrin III C methyltransferase | NAD + Precorrin 2 <=> 2 H plus + NADH + Sirohydrochlorin | cytosol_0 | - | - | -
1A01_Kbase.sbml_R_rxn08839_c0: Lysophospholipase L2 2 acylglycerophosphoethanolamine n C14 0 | H2O + 2 Acyl sn glycero 3 phosphoethanolamine tetradecanoyl <=> H plus + Glycerophosphoethanolamine + Myristic acid | cytosol_0 | - | - | -
1A01_Kbase.sbml_R_rxn09562_c0: Guanylate kinase | H plus + dATP + GMP <=> GDP + dADP | cytosol_0 | - | - | -
1A01_Kbase.sbml_R_rxn09231_c0: ribonucleoside diphosphate reductase ADP glutaredoxin | ADP + glutaredoxin reduced <=> H2O + dADP + glutaredoxin oxidized | cytosol_0 | - | - | -
1A01_Kbase.sbml_R_rxn01128_c0: dATP cytidine 5 phosphotransferase | Cytidine + dATP <=> H plus + CMP + dADP | cytosol_0 | - | - | -
1A01_Kbase.sbml_R_rxn01501_c0: Mevalonate NADP plus oxidoreductase CoA acylating | 2 H plus + 2 NADPH + HMG CoA => CoA + 2 NADP + Mevalonic acid | cytosol_0 | - | - | -
1A01_Kbase.sbml_R_rxn03435_c0: 2 3 Dihydroxy 3 methylpentanoate NADP plus oxidoreductase isomerizing | NADP + 2 3 Dihydroxy 3 methylvalerate <=> H plus + NADPH + R 3 Hydroxy 3 methyl 2 oxopentanoate | cytosol_0 | - | - | -
1A01_Kbase.sbml_R_rxn10237_c0: isohexadecanoyl phosphatidylserine decarboxylase | 2 H plus + Diisohexadecanoylphosphatidylserine => CO2 + Diisohexadecanoylphosphatidylethanolamine | cytosol_0 | - | - | -
1A01_Kbase.sbml_R_rxn08843_c0: Lysophospholipase L2 2 acylglycerophosphoethanolamine n C18 0 | H2O + 2 Acyl sn glycero 3 phosphoethanolamine n C18 0 <=> H plus + Glycerophosphoethanolamine + ocdca | cytosol_0 | - | - | -
1A01_Kbase.sbml_R_rxn01740_c0: Shikimate NADP plus 3 oxidoreductase | NADP + Shikimate <=> H plus + NADPH + 3 Dehydroshikimate | cytosol_0 | - | - | -
1A01_Kbase.sbml_R_rxn05327_c0: Decanoyl acyl carrier protein malonyl CoA C acyltransferasedecarboxylating oxoacyl and enoyl reducing | 2 H plus + NADH + 2E Decenoyl acp => NAD + Decanoyl ACP | cytosol_0 | - | - | -
1A01_Kbase.sbml_R_rxn05348_c0: Decanoyl acyl carrier protein malonyl acyl carrier protein C acyltransferase decarboxylating | Malonyl acyl carrierprotein + Decanoyl ACP => CO2 + ACP + 3 oxododecanoyl acp | cytosol_0 | - | - | -
1A01_Kbase.sbml_R_rxn05340_c0: 3R 3 Hydroxydodecanoyl acyl carrier protein NADP plus oxidoreductase | NADP + D 3 Hydroxydodecanoyl acp <=> NADPH + 3 oxododecanoyl acp | cytosol_0 | - | - | -
1A01_Kbase.sbml_R_rxn08016_c0: palmitate acyl carrier protein ligase | ATP + ACP + Palmitate => PPi + 2 H plus + AMP + Palmitoyl ACP | cytosol_0 | - | - | -
1A01_Kbase.sbml_R_rxn01013_c0: D Glycerate NADP plus 2 oxidoreductase | NADP + Glycerate <=> H plus + NADPH + Hydroxypyruvate | cytosol_0 | - | - | -
1A01_Kbase.sbml_R_rxn08353_c0: 5 demethylubiquinone 8 methyltransferase | S Adenosyl L methionine + 2 Octaprenyl 3 methyl 5 hydroxy 6 methoxy 1 4 benzoquinol <=> H plus + Ubiquinol 8 + S Adenosyl homocysteine | cytosol_0 | - | - | -
1A01_Kbase.sbml_R_rxn05005_c0: S adenosyl L methionine uroporphyrinogen III C methyltransferase | S Adenosyl L methionine + UroporphyrinogenIII <=> H plus + S Adenosyl homocysteine + Precorrin 1 | cytosol_0 | - | - | -
1A01_Kbase.sbml_R_rxn09039_c0: 2 OCTAPRENYL METHOXY BENZOQ METH RXNc | S Adenosyl L methionine + 2 Octaprenyl 6 methoxy 1 4 benzoquinol <=> H plus + S Adenosyl homocysteine + 2 Octaprenyl3 methyl 6 methoxy 1 4 benzoquinol | cytosol_0 | - | - | -
1A01_Kbase.sbml_R_rxn05006_c0: S adenosyl L methionine precorrin 1 C methyltransferase | S Adenosyl L methionine + Precorrin 1 <=> S Adenosyl homocysteine + Precorrin 2 | cytosol_0 | - | - | -
1A01_Kbase.sbml_R_rxn08130_c0: ADOMET DMK METHYLTRANSFER RXNc | 2 Demethylmenaquinol 8 + S Adenosyl L methionine <=> H plus + Menaquinol 8 + S Adenosyl homocysteine | cytosol_0 | - | - | -
1A01_Kbase.sbml_R_rxn03395_c0: S adenosyl L methionine 3 all trans octaprenylbenzene 1 2 diol 2 O methyltransferase | S Adenosyl L methionine + 2 Octaprenyl 6 hydroxyphenol <=> H plus + S Adenosyl homocysteine + 2 Octaprenyl 6 methoxyphenol | cytosol_0 | - | - | -
1A01_Kbase.sbml_R_rxn41452_c0: rxn41452 | S Adenosyl L methionine + Malonyl acyl carrierprotein <=> S Adenosyl homocysteine + Malonyl acp methyl ester | cytosol_0 | - | - | -
1A01_Kbase.sbml_R_rxn00141_c0: S Adenosyl L homocysteine hydrolase | H2O + S Adenosyl homocysteine => Adenosine + Homocysteine | cytosol_0 | - | - | -
1A01_Kbase.sbml_R_rxn00953_c0: L Serine hydro lyase adding homocysteine | L Serine + Homocysteine <=> H2O + Cystathionine | cytosol_0 | - | - | -